Steroid degradation - Mycobacterium tuberculosis variant africanum
KEGG pathway maf00984
Organism: Mycobacterium tuberculosis variant africanum (Prokaryotes > Bacteria > Actinomycetota > Mycobacterium)
Projected from a reference pathway through KEGG orthologs, so not all of it need apply to this organism.
Class: Metabolism > Xenobiotics biodegradation and metabolism

Reactions:
* Cholesterol => Cholest-4-en-3-one. Cholesterol + Oxygen <=> Cholest-4-en-3-one + Hydrogen peroxide (R01459, EC 1.1.3.6). Catalysed by cholesterol oxidase: choD (MAF_34230).
* Cholest-4-en-3-one => Delta4-Dafachronic acid. Cholest-4-en-3-one + 6 Reduced ferredoxin + 6 H+ + 3 Oxygen <=> Delta4-Dafachronic acid + 6 Oxidized ferredoxin + 4 H2O (R11357, EC 1.14.15.29). Catalysed by cholest-4-en-3-one 26-monooxygenase: cyp125 (MAF_35570).
* Androstenedione => Androsta-1,4-diene-3,17-dione. Androstenedione + Acceptor <=> Androsta-1,4-diene-3,17-dione + Reduced acceptor (R09884, EC 1.3.99.4). Catalysed by 3-oxosteroid 1-dehydrogenase: MAF_35490.
* Androsta-1,4-diene-3,17-dione => 9alpha-Hydroxyandrosta-1,4-diene-3,17-dione. Androsta-1,4-diene-3,17-dione + 2 Reduced ferredoxin + 2 H+ + Oxygen <=> 9alpha-Hydroxyandrosta-1,4-diene-3,17-dione + 2 Oxidized ferredoxin + H2O (R09860, EC 1.14.15.30). Catalysed by 3-ketosteroid 9alpha-monooxygenase subunit A: MAF_35380; 3-ketosteroid 9alpha-monooxygenase subunit B: hmp (MAF_35840).
* 3-Hydroxy-9,10-secoandrosta-1,3,5(10)-triene-9,17-dione => 3,4-Dihydroxy-9,10-secoandrosta-1,3,5(10)-triene-9,17-dione. 3-Hydroxy-9,10-secoandrosta-1,3,5(10)-triene-9,17-dione + Reduced FMN + Oxygen <=> 3,4-Dihydroxy-9,10-secoandrosta-1,3,5(10)-triene-9,17-dione + FMN + H2O (R09819, EC 1.14.14.12). Catalysed by 3-hydroxy-9,10-secoandrosta-1,3,5(10)-triene-9,17-dione monooxygenase: MAF_35830; 3-hydroxy-9,10-secoandrosta-1,3,5(10)-triene-9,17-dione monooxygenase reductase component: MAF_35800.
* 3,4-Dihydroxy-9,10-secoandrosta-1,3,5(10)-triene-9,17-dione => 3-Hydroxy-5,9,17-trioxo-4,5:9,10-disecoandrosta-1(10),2-dien-4-oate. 3,4-Dihydroxy-9,10-secoandrosta-1,3,5(10)-triene-9,17-dione + Oxygen <=> 3-Hydroxy-5,9,17-trioxo-4,5:9,10-disecoandrosta-1(10),2-dien-4-oate (R04597, EC 1.13.11.25). Catalysed by 3,4-dihydroxy-9,10-secoandrosta-1,3,5(10)-triene-9,17-dione 4,5-dioxygenase: bphC (MAF_35810).
* 3-Hydroxy-5,9,17-trioxo-4,5:9,10-disecoandrosta-1(10),2-dien-4-oate => 3-[(3aS,4S,7aS)-7a-Methyl-1,5-dioxo-octahydro-1H-inden-4-yl]propanoate. 3-Hydroxy-5,9,17-trioxo-4,5:9,10-disecoandrosta-1(10),2-dien-4-oate + H2O <=> 3-[(3aS,4S,7aS)-7a-Methyl-1,5-dioxo-octahydro-1H-inden-4-yl]propanoate + (2Z,4Z)-2-Hydroxyhexa-2,4-dienoate (R09883, EC 3.7.1.17). Catalysed by 4,5:9,10-diseco-3-hydroxy-5,9,17-trioxoandrosta-1(10),2-diene-4-oate hydrolase: bphD (MAF_35820).
* 3-[(3aS,4S,7aS)-7a-Methyl-1,5-dioxo-octahydro-1H-inden-4-yl]propanoate => 3-[(3aS,4S,7aS)-7a-Methyl-1,5-dioxo-octahydro-1H-inden-4-yl]propanoyl-CoA. ATP + 3-[(3aS,4S,7aS)-7a-Methyl-1,5-dioxo-octahydro-1H-inden-4-yl]propanoate + CoA <=> AMP + Diphosphate + 3-[(3aS,4S,7aS)-7a-Methyl-1,5-dioxo-octahydro-1H-inden-4-yl]propanoyl-CoA (R10769, EC 6.2.1.41). Catalysed by HIP---CoA ligase: fadD3 (MAF_35730).
* Cholesterol => Cholest-4-en-3-one. Cholesterol + NAD+ <=> Cholest-4-en-3-one + NADH + H+ (R09920, EC 1.1.1.145, 5.3.3.1). Catalysed by 3beta-hydroxy-Delta5-steroid dehydrogenase / steroid Delta-isomerase: MAF_11210.
* 5alpha-Androstane-3,17-dione => Androstenedione. 5alpha-Androstane-3,17-dione + Acceptor <=> Androstenedione + Reduced acceptor (R01834, EC 1.3.99.5). Catalysed by 3-oxo-5alpha-steroid 4-dehydrogenase: MAF_18390.
* 5-Androstene-3,17-dione <=> Androstenedione (R09955, EC 5.3.3.1). Catalysed by steroid Delta-isomerase: MAF_07720.
